Pathway: Sulfur cycle - Streptomyces noursei ZPM
KEGG pathway sall01320
Organism: Streptomyces noursei ZPM (Prokaryotes > Bacteria > Actinomycetota > Streptomyces)
Genes are placed on KEGG's reference pathway by orthology. The organism may not use every step.
Class: Pathway map

Sulfur is one of the six most common chemical elements CHNOPS that constitute living organisms. This map shows a biogeochemical cycle of sulfur compounds and how different microorganisms are responsible for chemical transformations under different environments including atmospheric, hydrospheric and lithospheric environments. Details of chemical reactions and responsible enzymes are shown in map00920 for Sulfur metabolism. Here chemical transformations are represented by KEGG modules, including sulfur reduction from elemental sulfur to hydrogen sulfide by sulfur-reducing bacteria and archaea, sulfide oxidation from hydrogen sulfide to elemental sulfur by sulfur-oxidizing phototrophs, sulfur oxidataion from thiosulfate to sulfate by sulfur-oxidizing chemotrophs, dissimilatory sulfate reduction by sulfate-reducing bacteria and archaea, and assimilatory sulfate reduction by both prokaryotes and eukaryotes excluding animals.

## Assimilatory sulfate reduction, sulfate => H2S (module M00176, complete in this genome)
Step 1: Sulfate => Adenylyl sulfate. ATP + Sulfate <=> Diphosphate + Adenylyl sulfate (R00529, EC 2.7.7.4). Catalysed by sulfate adenylyltransferase subunit 1: SAZ_31620; sulfate adenylyltransferase subunit 2: SAZ_31625.
Step 2: Adenylyl sulfate => 3'-Phosphoadenylyl sulfate. ATP + Adenylyl sulfate <=> ADP + 3'-Phosphoadenylyl sulfate (R00509, EC 2.7.1.25). Catalysed by adenylylsulfate kinase: SAZ_31630.
Step 3: 3'-Phosphoadenylyl sulfate => Sulfite. Thioredoxin + 3'-Phosphoadenylyl sulfate <=> Thioredoxin disulfide + Sulfite + Adenosine 3',5'-bisphosphate (R02021, EC 1.8.4.8). Catalysed by phosphoadenosine phosphosulfate reductase: SAZ_31635.
Step 4: Sulfite => Hydrogen sulfide. Hydrogen sulfide + 6 Oxidized ferredoxin + 3 H2O <=> Sulfite + 6 Reduced ferredoxin + 6 H+ (R00859, EC 1.8.7.1). Catalysed by sulfite reductase (ferredoxin): SAZ_31640.

## Further reactions
* Hydrogen sulfide => L-Cysteine. O-Acetyl-L-serine + Hydrogen sulfide <=> L-Cysteine + Acetate (R00897, EC 2.5.1.47). Catalysed by cysteine synthase: SAZ_09595.

## Other genes on the map
* SAZ_23670: DoxX family protein [K16937; EC 1.8.5.2]
* SAZ_26460: membrane protein [K16937; EC 1.8.5.2]

## Modules complete in this genome
* Assimilatory sulfate reduction, sulfate => H2S (M00176)
